Rectum.out.p_ctg.gfa.seq.fa.len.linear.fa.bin.1282 (ParkinsonLab/ChickenGIT_modeling): Inorganic Ion Transport and Metabolism
Organism: an organism or community that the file does not name
4 reactions and 3 genes.
The model file names no subsystems; reactions are grouped by the subsystem or pathway that their identifiers have in BiGG, VMH, KEGG or MetaCyc, so a group may be only a fragment of its pathway.

- H2O [cytosol] + ATP [cytosol] + Cu2+ [cytosol] -> ADP [cytosol] + Phosphate [cytosol] + H+ [cytosol] + Cu2+ [extracellular space]. Copper-transporting ATPase (EC 3.6.3.-, 3.6.3.4, 3.A.3.-.-), encoded by Rectum_out_p_ctg_gfa_seq_fa_len_linear_f_264983_267022. MetaNetX MNXR96950.
- H2O [cytosol] + ATP [cytosol] + Zn2+ [cytosol] -> ADP [cytosol] + Phosphate [cytosol] + H+ [cytosol] + Zn2+ [extracellular space]. Zn2+-exporting ATPase (EC 3.6.3.5, 7.2.2.j), encoded by Rectum_out_p_ctg_gfa_seq_fa_len_linear_f_264992_267028 or Rectum_out_p_ctg_gfa_seq_fa_len_linear_f_944173_945945. MetaNetX MNXR105277.
- Zn2+ [cytosol] + 2 H+ [extracellular space] <-> 2 H+ [cytosol] + Zn2+ [extracellular space]. zinc (Zn+2) transport out via proton antiport (periplasm), no gene assigned. MetaNetX MNXR105278.
- H+ [cytosol] + 2 Cl- [extracellular space] <-> H+ [extracellular space] + 2 Cl- [cytosol]. Chloride/proton antiport, no gene assigned. MetaNetX MNXR96796.